One subsystem of AGORA2 Salmonella enterica subsp enterica serovar Heidelberg str B182, a genome-scale metabolic model of Salmonella enterica subsp enterica serovar Heidelberg str B182, version 2.01: 3 reactions and 2 genes.

1. Glycodeoxycholate hydrolysis by bile salt hydrolase (EC 3.5.1.24), periplasmatic
   Glycodeoxycholic Acid + H2O => deoxycholic acid + Glycine + H+  (periplasm)

2. rxn03289
   3alpha,7alpha,12alpha,24-Tetrahydroxy-5beta-cholestanoyl-CoA + NAD+ <=> 3alpha,7alpha,12alpha-trihydroxy-24-oxo-5beta-cholestan-26-oyl-CoA(4-) + H+ + NADH  (cytosol)
   Genes: SU5_RS15805 or SU5_RS00510

3. Taurodeoxycholate hydrolysis by bile salt hydrolase (EC 3.5.1.24), periplasmatic
   H2O + Taurodeoxycholic acid => deoxycholic acid + Taurine  (periplasm)

Genes: SU5_RS15805, SU5_RS00510

Subsystem: Bile acid metabolism